Phosphatidylcholine Biosynthesis PC(14:0/20:3(8Z,11Z,14Z)) (SMP0069995, PW071011)

Organism: Mus musculus
Category: Metabolite Pathway / Metabolic
Propagated by homology from PW015103

Description:
Phosphatidylcholines (PC) are a class of phospholipids that incorporate a phosphocholine headgroup into a diacylglycerol backbone. They are the most abundant phospholipid in eukaryotic cell membranes and has both structural and signalling roles. In eukaryotes, there exist two phosphatidylcholine biosynthesis pathways: the Kennedy pathway and the methylation pathway. The Kennedy pathway begins with the direct phosphorylation of free choline into phosphocholine followed by conversion into CDP-choline and subsequently phosphatidylcholine. It is the major synthesis route in animals. The methylation pathway involves the 3 successive methylations of phosphatidylethanolamine to form phosphatidylcholine. The first reaction of the Kennedy pathway involves the cytosol-localized enzyme choline/ethanolamine kinase catalyzing the conversion of choline into phosphocholine. Second, choline-phosphate cytidylyltransferase, localized to the endoplasmic reticulum membrane, catalyzes the conversion of phosphocholine to CDP-choline. Last, choline/ethanolaminephosphotransferase catalyzes phosphatidylcholine biosynthesis from CDP-choline. It requires either magnesium or manganese ions as cofactors. A parallel Kennedy pathway forms phosphatidylethanolamine from ethanolamine - the only difference being a different enzyme, ethanolamine-phosphate cytidylyltransferase, catalyzing the second step. Phosphatidylethanolamine is also synthesized from phosphatidylserine in the mitochondrial membrane by phosphatidylserine decarboxylase. Phosphatidylethanolamine funnels into the methylation pathway in which phosphatidylethanolamine N-methyltransferase (PEMT) then catalyzes three sequential N-methylation steps to convert phosphatidylethanolamine to phosphatidylcholine. PEMT uses S-adenosyl-L-methionine as a methyl donor.

Reactions:
1. Ethanolamine + Adenosine triphosphate => Adenosine diphosphate + Hydrogen Ion + O-Phosphoethanolamine; enzyme: Choline kinase alpha (Chka); EC 2.7.1.82
2. Cytidine triphosphate + O-Phosphoethanolamine => CDP-Ethanolamine + Pyrophosphate; enzyme: Ethanolamine-phosphate cytidylyltransferase (Pcyt2); EC 2.7.7.14
3. CDP-Ethanolamine + DG(14:0/20:3(8Z,11Z,14Z)/0:0) => Cytidine monophosphate + PE(14:0/20:3(8Z,11Z,14Z)); enzyme: Choline/ethanolaminephosphotransferase 1 (Cept1)
4. Transport: PE(14:0/20:3(8Z,11Z,14Z)) [Mitochondrial Inner Membrane] => PE(14:0/20:3(8Z,11Z,14Z)) [Mitochondrial membrane]
5. Transport: PE(14:0/20:3(8Z,11Z,14Z)) [Endoplasmic Reticulum Membrane] => PE(14:0/20:3(8Z,11Z,14Z)) [Mitochondrial membrane]
6. PE(14:0/20:3(8Z,11Z,14Z)) + S-Adenosylmethionine => S-Adenosylhomocysteine + PE-NMe(14:0/20:3(8Z,11Z,14Z)); enzyme: Phosphatidylethanolamine N-methyltransferase (Pemt)
7. PE-NMe(14:0/20:3(8Z,11Z,14Z)) + S-Adenosylmethionine => PE-NMe2(14:0/20:3(8Z,11Z,14Z)) + S-Adenosylhomocysteine; enzyme: Phosphatidylethanolamine N-methyltransferase (Pemt); EC 2.1.1.71
8. PE-NMe2(14:0/20:3(8Z,11Z,14Z)) + S-Adenosylmethionine => S-Adenosylhomocysteine + PC(14:0/20:3(8Z,11Z,14Z)); enzyme: Phosphatidylethanolamine N-methyltransferase (Pemt); EC 2.1.1.71
9. Transport: PC(14:0/20:3(8Z,11Z,14Z)) [Endoplasmic Reticulum Membrane] => PC(14:0/20:3(8Z,11Z,14Z)) [Mitochondrial membrane]
10. Choline + Adenosine triphosphate => Adenosine diphosphate + Phosphorylcholine; enzyme: Choline kinase alpha (Chka)
11. Cytidine triphosphate + Phosphorylcholine => CDP-Choline + Pyrophosphate; enzyme: Choline-phosphate cytidylyltransferase A (Pcyt1a); EC 2.7.7.15
12. DG(14:0/20:3(8Z,11Z,14Z)/0:0) + CDP-Choline => Cytidine monophosphate + Hydrogen Ion + PC(14:0/20:3(8Z,11Z,14Z)); enzyme: Choline/ethanolaminephosphotransferase 1 (Cept1)
13. PS(14:0/20:3(8Z,11Z,14Z)) => PE(14:0/20:3(8Z,11Z,14Z)) + Carbon dioxide; enzyme: Phosphatidylserine decarboxylase proenzyme, mitochondrial (Pisd)

Proteins:
Choline-phosphate cytidylyltransferase A (Pcyt1a, P49586); Ethanolamine-phosphate cytidylyltransferase (Pcyt2, Q922E4); Choline kinase alpha (Chka, O54804); Choline/ethanolaminephosphotransferase 1 (Cept1, Q8BGS7); Phosphatidylethanolamine N-methyltransferase (Pemt, Q61907); Phosphatidylserine decarboxylase proenzyme, mitochondrial (Pisd, Q8BSF4)

Metabolites:
Adenosine diphosphate; Adenosine triphosphate; CDP-Choline; CDP-Ethanolamine; Carbon dioxide; Choline; Cytidine monophosphate; Cytidine triphosphate; DG(14:0/20:3(8Z,11Z,14Z)/0:0); Ethanolamine; Hydrogen Ion; O-Phosphoethanolamine; PC(14:0/20:3(8Z,11Z,14Z)); PE(14:0/20:3(8Z,11Z,14Z)); PE-NMe(14:0/20:3(8Z,11Z,14Z)); PE-NMe2(14:0/20:3(8Z,11Z,14Z)); PS(14:0/20:3(8Z,11Z,14Z)); Phosphorylcholine; Pyrophosphate; S-Adenosylhomocysteine; S-Adenosylmethionine

References:
PMID 15489334, PMID 21183079, PMID 19468303, PMID 15161093, PMID 12693553